One subsystem of KBase model GCF_000525635.1, a genome-scale metabolic model of Kutzneria viridogrisea DSM 43870: 14 reactions and 34 genes.
The model file names no subsystems; reactions are grouped by the subsystem or pathway that their identifiers have in BiGG, VMH, KEGG or MetaCyc, so a group may be only a fragment of its pathway.

1. (R)-Glycerate:NAD+ oxidoreductase, EC 1.1.1.60
   NAD + Glycerate <-> NADH + H+ + Tartronate semialdehyde  (cytosol)
   Genes: KALB_RS07615 and KALB_RS22100

2. hydroxypyruvate aldose-ketose-isomerase, EC 5.3.1.22
   Hydroxypyruvate <-> Tartronate semialdehyde  (cytosol)
   Genes: KALB_RS22105

3. (R)-Glycerate:NADP+ oxidoreductase, EC 1.1.1.60
   NADP + Glycerate <-> NADPH + H+ + Tartronate semialdehyde  (cytosol)
   Genes: KALB_RS07615 and KALB_RS22100

4. isocitrate glyoxylate-lyase (succinate-forming), EC 4.1.3.1
   Isocitrate <-> Succinate + Glyoxalate  (cytosol)
   Genes: KALB_RS18820

5. aldehyde dehydrogenase (glyoxylate, NAD)
   H2O + NAD + Glyoxalate <-> NADH + 2 H+ + Oxalate  (cytosol)
   Genes: KALB_RS06095 and KALB_RS39380 and KALB_RS16945 and KALB_RS23320 and KALB_RS07545 and KALB_RS28070 and KALB_RS05860 and KALB_RS10255 and KALB_RS29565 and KALB_RS37215 and KALB_RS11815 and KALB_RS39375 and KALB_RS30380 and KALB_RS40025 and KALB_RS28000

6. glyoxylate carboxy-lyase (dimerizing; tartronate-semialdehyde-forming), EC 4.1.1.47
   2 Glyoxalate + H+ -> CO2 + Tartronate semialdehyde  (cytosol)
   Genes: KALB_RS22095

7. 4-hydroxy-2-oxoglutarate glyoxylate-lyase (pyruvate-forming), EC 4.1.3.16, 4.1.3.42
   4-Hydroxy-2-oxoglutarate <-> Pyruvate + Glyoxalate  (cytosol)
   Genes: KALB_RS32855 and KALB_RS19145

8. (3S)-3-carboxy-3-hydroxypropanoyl-CoA glyoxylate-lyase (acetyl-CoA-forming), EC 4.1.3.24
   Malyl-CoA <-> Acetyl-CoA + Glyoxalate  (cytosol)
   Genes: KALB_RS12220

9. (R)-3-Hydroxybutanoyl-CoA:NADP+ oxidoreductase, EC 1.1.1.36
   NADP + (R)-3-Hydroxybutanoyl-CoA <-> NADPH + H+ + Acetoacetyl-CoA  (cytosol)
   Genes: KALB_RS38460

10. hydrogen-peroxide:hydrogen-peroxide oxidoreductase, EC 1.11.1.21, 1.11.1.6
   2 H2O2 -> 2 H2O + O2  (cytosol)
   Genes: KALB_RS19620 and KALB_RS05940 and KALB_RS31185 and KALB_RS22445 and KALB_RS01400

11. 10-Formyltetrahydrofolate amidohydrolase, EC 3.5.1.10
   H2O + 10-Formyltetrahydrofolate -> Formate + H+ + Tetrahydrofolate  (cytosol)
   Genes: KALB_RS41260

12. Formate:NAD+ oxidoreductase, EC 1.17.1.9, 1.2.1.2
   NAD + Formate -> NADH + CO2  (cytosol)
   Genes: KALB_RS07810 or KALB_RS07790

13. glycolaldehyde:NAD+ oxidoreductase, EC 1.2.1.21
   H2O + NAD + Glycolaldehyde -> NADH + 2 H+ + Glycolate  (cytosol)

14. Glycolate:oxygen 2-oxidoreductase, EC 1.1.3.15
   O2 + Glycolate -> H2O2 + Glyoxalate  (cytosol)
   Genes: KALB_RS42430 and KALB_RS29650

Subsystem: Glyoxylate and dicarboxylate metabolism